Histidine metabolism in Brachyspira murdochii (strain ATCC 51284 / DSM 12563 / 56-150)
Subsystem of Path2Models BMID000000140436, a genome-scale metabolic model of Brachyspira murdochii (strain ATCC 51284 / DSM 12563 / 56-150). It holds 14 reactions and 22 genes.
The model assigns no subsystems; reactions are grouped by the KEGG pathway of their KEGG reaction, so a group may be only a fragment of its pathway. Arrows are two-way because the pipeline did not curate directions.

- H(+) + H2O + 4-Imidazolone-5-propanoate <-> H(+) + N-formimidoyl-L-glutamate(1-) in the intracellular. 4-imidazolone-5-propanoate amidohydrolase (EC 3.5.2.7), encoded by Bmur_0655 or MetaCyc_GHIV_664_MONOMER.
- ATP + 5-phosphoribosyl diphosphate <-> diphosphate(3-) + 1-(5-phospho-D-ribosyl)-ATP in the intracellular. 1-(5-phospho-D-ribosyl)-ATP:diphosphate phospho-alpha-D-ribosyl-transferase (EC 2.4.2.17), encoded by Bmur_1946 or Bmur_1964 or MetaCyc_GHIV_1977_MONOMER or MetaCyc_GHIV_1996_MONOMER.
- H(+) + diphosphate(3-) + 1-(5-phosphoribosyl)-5'-AMP <-> 1-(5-phospho-D-ribosyl)-ATP + H2O in the intracellular. Phosphoribosyl-ATP pyrophosphohydrolase (EC 3.6.1.31), encoded by Bmur_1830 or MetaCyc_GHIV_1859_MONOMER.
- 3-(imidazol-4-yl)-2-oxopropyl phosphate(2-) + L-glutamate <-> L-histidinol phosphate(1-) + 2-oxoglutarate in the intracellular. 5-Amino-2-oxopentanoate:2-oxoglutarate aminotransferase (EC 2.6.1.9), encoded by Bmur_1615 or Bmur_1623 or MetaCyc_GHIV_1641_MONOMER.
- H(+) + H2O + 4-oxoglutaramate <-> H(+) + NH4(+) + 2-oxoglutarate in the intracellular. R00270, no gene assigned.
- L-histidinol(1+) + phosphate <-> L-histidinol phosphate(1-) + H2O in the intracellular. L-Histidinol-phosphate phosphohydrolase (EC 3.1.3.15), encoded by Bmur_0709 or MetaCyc_GHIV_765_MONOMER.
- 3-(imidazol-4-yl)-2-oxopropyl phosphate(2-) + H2O <-> D-erythro-1-(imidazol-4-yl)glycerol 3-phosphate(2-) in the intracellular. D-erythro-1-(Imidazol-4-yl)glycerol 3-phosphate hydro-lyase (EC 4.2.1.19), encoded by Bmur_1133 or MetaCyc_GHIV_1151_MONOMER.
- H(+) + D-erythro-1-(imidazol-4-yl)glycerol 3-phosphate(2-) + 5-amino-1-(5-phospho-D-ribosyl)imidazole-4-carboxamide(2-) + L-glutamate <-> 5-[(5-phospho-1-deoxy-D-ribulos-1-ylimino)methylamino]-1-(5-phospho-D-ribosyl)imidazole-4-carboxamide + L-glutamine zwitterion in the intracellular. R04558 (EC 2.4.2.-, 4.1.3.-), encoded by Bmur_1449 or Bmur_1132 or MetaCyc_GHIV_2092_MONOMER.
- 1-(5-phospho-D-ribosyl)-5-[(5-phospho-D-ribosylamino)methylideneamino]imidazole-4-carboxamide(4-) <-> 5-[(5-phospho-1-deoxy-D-ribulos-1-ylimino)methylamino]-1-(5-phospho-D-ribosyl)imidazole-4-carboxamide in the intracellular. N-(5'-Phospho-D-ribosylformimino)-5-amino-1- (5''-phospho-D-ribosyl)-4-imidazolecarboxamide ketol-isomerase (EC 5.3.1.16), encoded by Bmur_2058 or MetaCyc_GHIV_2092_MONOMER.
- 1-(5-phospho-D-ribosyl)-5-[(5-phospho-D-ribosylamino)methylideneamino]imidazole-4-carboxamide(4-) <-> 1-(5-phosphoribosyl)-5'-AMP + H2O in the intracellular. 1-(5-phospho-D-ribosyl)-AMP 1,6-hydrolase (EC 3.5.4.19), encoded by Bmur_1830 or MetaCyc_GHIV_1859_MONOMER.
- H(+) + H2O + 4-Imidazolone-5-propanoate <-> H(+) + formyl-isoglutamine in the intracellular. R04282, no gene assigned.
- 2 H(+) + NADH(2-) + imidazole-4-acetate <-> imidazole-4-acetaldehyde + H2O + NAD(+) in the intracellular. Imidazole acetaldehyde:NAD+ oxidoreductase (EC 1.2.1.3), encoded by Bmur_2688.
- H2O + L-histidinal + NAD(+) <-> 2 H(+) + NADH(2-) + L-histidine zwitterion in the intracellular. L-histidinal:NAD+ oxidoreductase (EC 1.1.1.23), encoded by Bmur_1963 or MetaCyc_GHIV_1995_MONOMER.
- H(+) + NADH(2-) + L-histidinal <-> L-histidinol(1+) + NAD(+) in the intracellular. L-Histidinol:NAD+ oxidoreductase (EC 1.1.1.23), encoded by Bmur_1963 or MetaCyc_GHIV_1995_MONOMER.

Genes: Bmur_0655, MetaCyc_GHIV_664_MONOMER, Bmur_2688, Bmur_1946, Bmur_1964, MetaCyc_GHIV_1977_MONOMER, MetaCyc_GHIV_1996_MONOMER, Bmur_1963, MetaCyc_GHIV_1995_MONOMER, Bmur_0709, MetaCyc_GHIV_765_MONOMER, Bmur_1615, Bmur_1623, MetaCyc_GHIV_1641_MONOMER, Bmur_1133, MetaCyc_GHIV_1151_MONOMER, Bmur_2058, MetaCyc_GHIV_2092_MONOMER, Bmur_1830, MetaCyc_GHIV_1859_MONOMER, Bmur_1449, Bmur_1132